AGORA2 Streptococcus sanguinis SK1056: Ubiquinone and other terpenoid-quinone biosynthesis
Organism: Streptococcus sanguinis SK1056
16 reactions and 1 gene.

1. Chorismate pyruvate lyase (CHRPL), EC 4.1.3.40
   chorismate => 4-hydroxybenzoate + Pyruvate  (cytosol)

2. Hydroxybenzoate octaprenyltransferase (HBZOPT), EC 2.5.1.39
   4-hydroxybenzoate + all-trans-Octaprenyl diphosphate => 3-Octaprenyl-4-hydroxybenzoate + Diphosphate  (cytosol)

3. Octaprenyl-hydroxybenzoate decarboxylase (OPHBDC), EC 4.1.1.-
   3-Octaprenyl-4-hydroxybenzoate + proton => 2-Octaprenylphenol + Carbon dioxide  (cytosol)

4. 2-Octaprenylphenol hydroxylase (anaerobic) (OPHHX3)
   2-Octaprenylphenol + 2 ATP + 3 Water + Nicotinamide adenine dinucleotide => 2-Octaprenyl-6-hydroxyphenol + 2 ADP + 3 proton + Nicotinamide adenine dinucleotide - reduced + 2 hydrogenphosphate  (cytosol)

5. 2-octaprenyl-6-hydroxyphenol methylase (OHPHM), EC 2.1.1.222, 2.1.1.64
   2-Octaprenyl-6-hydroxyphenol + S-Adenosyl-L-methionine => 2-Octaprenyl-6-methoxyphenol + S-Adenosyl-L-homocysteine + proton  (cytosol)

6. 2-octaprenyl-6-methoxyphenol hydroxylase (anaerobic) (OMPHHX3), EC 1.14.13.-
   2-Octaprenyl-6-methoxyphenol + 2 ATP + 3 Water + Nicotinamide adenine dinucleotide => 2-Octaprenyl-6-methoxy-1,4-benzoquinol + 2 ADP + 3 proton + Nicotinamide adenine dinucleotide - reduced + 2 hydrogenphosphate  (cytosol)

7. 2-Octaprenyl-6-methoxy-benzoquinol methylase (OMBZLM), EC 2.1.1.201
   2-Octaprenyl-6-methoxy-1,4-benzoquinol + S-Adenosyl-L-methionine => 2-Octaprenyl-3-methyl-6-methoxy- 1,4-benzoquinol + S-Adenosyl-L-homocysteine + proton  (cytosol)

8. 2-Octaprenyl-3-methyl-6-methoxy-1,4-benzoquinol hydroxylase (anaerobic) (OMMBLHX3), EC 1.14.13.-
   2-Octaprenyl-3-methyl-6-methoxy- 1,4-benzoquinol + 2 ATP + 3 Water + Nicotinamide adenine dinucleotide => 2-Octaprenyl-3-methyl-5-hydroxy-6-methoxy-1,4-benzoquinol + 2 ADP + 3 proton + Nicotinamide adenine dinucleotide - reduced + 2 hydrogenphosphate  (cytosol)

9. 3-Dimethylubiquinonol 3-methyltransferase (DMQMT), EC 2.1.1.64
   2-Octaprenyl-3-methyl-5-hydroxy-6-methoxy-1,4-benzoquinol + S-Adenosyl-L-methionine => S-Adenosyl-L-homocysteine + proton + Ubiquinol-8  (cytosol)

10. S-adenosylmethione:2-demthylmenaquinone methyltransferase (menaquinone 8) (AMMQT8r)
   2-Demethylmenaquinone 8 + S-Adenosyl-L-methionine <=> S-Adenosyl-L-homocysteine + proton + Menaquinone 8  (cytosol)
   Genes: 888820.3.2113.peg

11. 2 succinyl 6 hydroxy 2 4 cyclohexadiene 1 carboxylate synthase (2S6HCC), EC 4.2.99.20, 2.2.1.9
   2-Oxoglutarate + proton + Isochorismate <=> 2-Succinyl-6-hydroxy-2,4-cyclohexadiene-1-carboxylate + Carbon dioxide + Pyruvate  (cytosol)

12. O-succinylbenzoate-CoA synthase (SUCBZS), EC 4.2.1.-
   2-Succinyl-6-hydroxy-2,4-cyclohexadiene-1-carboxylate => Water + o-Succinylbenzoate  (cytosol)

13. o-succinylbenzoate-CoA ligase (SUCBZL), EC 6.2.1.26
   ATP + Coenzyme A + o-Succinylbenzoate => AMP + Diphosphate + O-Succinylbenzoyl-CoA  (cytosol)

14. naphthoate synthase (NPHS), EC 4.1.3.36
   O-Succinylbenzoyl-CoA => Coenzyme A + 1,4-Dihydroxy-2-naphthoate  (cytosol)

15. 1,4-dihydroxy-2-naphthoate octaprenyltransferase (DHNAOT)
   1,4-Dihydroxy-2-naphthoate + all-trans-Octaprenyl diphosphate => 2-Demethylmenaquinone 8 + Carbon dioxide + proton + Diphosphate  (cytosol)

16. isochorismate synthase (ICHORS), EC 5.4.99.6
   chorismate <=> Isochorismate  (cytosol)